S1SBMLmodel (Benjamin-Reyes-S/MitoCore-curation-workflow): Boundary Conditions - Lipids
Organism: Homo sapiens
3 reactions.

- Phosphatidylcholine [cytosol] <=> Phosphatidylcholine [external]. PCHOLHSTDe Phosphatidylcholine, no gene assigned.
- Phosphatidylserine [external] <=> Phosphatidylserine [cytosol]. PSt3 Phosphatidylserine, no gene assigned.
- Phosphatidylethanolamine [external] <=> Phosphatidylethanolamine [cytosol]. PEt Phosphatidylethanolamine, no gene assigned.